One subsystem of miBC2022_Adlercreutzia_agrestimuris_DSM109821-draft (thh32/MiMiC2), a genome-scale metabolic model of an organism or community that the file does not name: 3 reactions and 2 genes.

1. N6-(1,2-dicarboxyethyl)AMP AMP-lyase (fumarate-forming), EC 4.3.2.2
   Adenylosuccinate <=> AMP + Fumarate  (cytosol)
   Genes: NODE_1_length_816679_cov_539.332728_207554_206232

2. 1-(5'-Phosphoribosyl)-5-amino-4-(N-succinocarboxamide)-imidazole AMP-lyase, EC 4.3.2.2
   SAICAR <=> H+ + Fumarate + AICAR  (cytosol)
   Genes: NODE_1_length_816679_cov_539.332728_207554_206232

3. 1-(5-Phosphoribosyl)-5-amino-4-carboxyimidazole:L-aspartate ligase (ADP-forming), EC 6.3.2.6
   ATP + L-Aspartate + 5'-Phosphoribosyl-4-carboxy-5-aminoimidazole => H+ + ADP + Phosphate + SAICAR  (cytosol)
   Genes: NODE_1_length_816679_cov_539.332728_202238_201399

Genes: NODE_1_length_816679_cov_539.332728_207554_206232, NODE_1_length_816679_cov_539.332728_202238_201399

Subsystem: inosine-5'-phosphate biosynthesis II